One subsystem of KBase model GCF_000316515.1, a genome-scale metabolic model of Cyanobium gracile PCC 6307: 8 reactions and 9 genes.
The model file names no subsystems; reactions are grouped by the subsystem or pathway that their identifiers have in BiGG, VMH, KEGG or MetaCyc, so a group may be only a fragment of its pathway.

1. (S)-Malate:(acceptor) oxidoreductase, EC 1.1.5.4
   FAD + H+ + L-Malate ⇌ Oxaloacetate + FADH2  (cytosol)
   Genes: CYAGR_RS15575
   KEGG R01257

2. phosphate:oxaloacetate carboxy-lyase (adding phosphate;phosphoenolpyruvate-forming), EC 4.1.1.31
   Phosphate + Oxaloacetate + H+ ⇌ H2O + CO2 + Phosphoenolpyruvate  (cytosol)
   Genes: CYAGR_RS07850
   KEGG R00345

3. (S)-Lactate:ferricytochrome-c 2-oxidoreductase, EC 1.1.2.3
   2 Cytochrome c3+ + L-Lactate ⇌ Pyruvate + 2 H+ + 2 Cytochrome c2+  (cytosol)
   Genes: CYAGR_RS04840
   KEGG R00196

4. ATP:pyruvate,water phosphotransferase, EC 2.7.9.2
   H2O + ATP + Pyruvate → Phosphate + AMP + Phosphoenolpyruvate + 3 H+  (cytosol)
   Genes: CYAGR_RS00225
   KEGG R00199

5. (S)-malate:NAD+ oxidoreductase (decarboxylating), EC 1.1.1.38, 1.1.1.39
   NAD + L-Malate → NADH + CO2 + Pyruvate  (cytosol)
   Genes: CYAGR_RS03910 and CYAGR_RS16110
   KEGG R00214

6. Acetyl phosphate phosphohydrolase, EC 3.6.1.7
   H2O + Acetylphosphate → Phosphate + Acetate + H+  (cytosol)
   Genes: CYAGR_RS01350
   KEGG R00317

7. (R)-S-Lactoylglutathione hydrolase, EC 3.1.2.6
   H2O + (R)-S-Lactoylglutathione → GSH + H+ + D-Lactate  (cytosol)
   Genes: CYAGR_RS16165
   KEGG R01736

8. (R)-S-Lactoylglutathione methylglyoxal-lyase (isomerizing), EC 4.4.1.5
   (R)-S-Lactoylglutathione ⇌ GSH + 2-Oxopropanal  (cytosol)
   Genes: CYAGR_RS12910
   KEGG R02530

Subsystem: Pyruvate metabolism